380_genome (pavan-kumar-s/community_modelling): sphingosine and sphingosine-1-phosphate metabolism
Organism: an organism or community that the file does not name
31 reactions and 8 genes.

1. 2,5-dioxopentanoate:NADP+ 5-oxidoreductase, EC 1.2.1.3, 1.1.1.70
   H2O + NADP + 2,5-Dioxopentanoate <-> 2 H+ + 2-Oxoglutarate + NADPH  (cytosol)
   Genes: NODE_4_387117_386086
   KEGG R00264; MetaNetX MNXR106443

2. Acetaldehyde:NAD+ oxidoreductase, EC 1.2.1.3, 1.1.1.70
   H2O + NAD + Acetaldehyde -> 2 H+ + NADH + Acetate  (cytosol)
   Genes: NODE_4_387117_386086
   KEGG R00710; MetaNetX MNXR95749

3. 3-aminopropanal:NAD+ oxidoreductase, EC 1.2.1.3, 1.1.1.70
   2 H+ + NADH + beta-Alanine <-> H2O + NAD + 3-Aminopropanal  (cytosol)
   Genes: NODE_4_387117_386086
   KEGG R00904; MetaNetX MNXR95748

4. hexadecanoyl-CoA:NADP+ trans-2-oxidoreductase, EC 1.3.1.8
   H+ + NADPH + (2E)-Hexadecenoyl-CoA -> NADP + Palmitoyl-CoA  (cytosol)
   Genes: NODE_1_49846_48698
   KEGG R01278; MetaNetX MNXR95375

5. D-Glyceraldehyde:NAD+ oxidoreductase, EC 1.2.1.3, 1.1.1.70
   H2O + NAD + D-Glyceraldehyde -> 2 H+ + NADH + Glycerate  (cytosol)
   Genes: NODE_4_387117_386086
   KEGG R01752; MetaNetX MNXR100310

6. 4-Aminobutyraldehyde:NAD+ oxidoreductase, EC 1.2.1.3, 1.1.1.70
   H2O + NADP + 4-Aminobutanal -> 2 H+ + NADPH + GABA  (cytosol)
   Genes: NODE_4_387117_386086
   KEGG R01986; MetaNetX MNXR94991

7. hexadecanal:NADP+ delta2-oxidoreductase, EC 1.3.1.27
   H+ + NADPH + 2-trans-Hexadecenal -> NADP + Hexadecanal  (cytosol)
   Genes: NODE_1_99613_101214 or NODE_3_482344_483627 or NODE_4_2062_3483 or NODE_4_246673_247755 or NODE_7_180164_181324 or NODE_9_179199_180359
   KEGG R02463; MetaNetX MNXR107525

8. 4-aminobutanal:NAD+ 1-oxidoreductase, EC 1.2.1.3, 1.1.1.70
   H2O + NAD + 4-Aminobutanal -> 2 H+ + NADH + GABA  (cytosol)
   Genes: NODE_4_387117_386086
   KEGG R02549; MetaNetX MNXR95191

9. Indole-3-acetaldehyde:NAD+ oxidoreductase, EC 1.2.1.3, 1.1.1.70
   H2O + NAD + Indoleacetaldehyde <-> 2 H+ + NADH + Indoleacetate  (cytosol)
   Genes: NODE_4_387117_386086
   KEGG R02678; MetaNetX MNXR95744

10. 2-Propyn-1-al:NAD+ oxidoreductase, EC 1.2.1.3, 1.1.1.70
   H2O + NAD + 2-Propyn-1-al <-> 2 H+ + NADH + Propynoate  (cytosol)
   Genes: NODE_4_387117_386086
   KEGG R02940; MetaNetX MNXR107839

11. D-Glucuronolactone:NAD+ oxidoreductase, EC 1.2.1.3, 1.1.1.70
   2 H2O + NAD + Glucurone -> 3 H+ + NADH + D-Glucarate  (cytosol)
   Genes: NODE_4_387117_386086
   KEGG R02957; MetaNetX MNXR95753

12. 4-Trimethylammoniobutanal:NAD+ 1-oxidoreductase, EC 1.2.1.3, 1.1.1.70
   H2O + NAD + 4-Trimethylammoniobutanal <-> 2 H+ + NADH + gamma-butyrobetaine  (cytosol)
   Genes: NODE_4_387117_386086
   KEGG R03283; MetaNetX MNXR108074

13. 3,4-Dihydroxyphenylacetaldehyde:NAD+ oxidoreductase, EC 1.2.1.3, 1.1.1.70
   H2O + NAD + Protocatechuatealdehyde <-> 2 H+ + NADH + Homoprotocatechuate  (cytosol)
   Genes: NODE_4_387117_386086
   KEGG R03300; MetaNetX MNXR94831

14. trans-Oct-2-enoyl-CoA reductase, EC 1.3.1.8
   H+ + NADPH + (2E)-Octenoyl-CoA -> NADP + Octanoyl-CoA  (cytosol)
   Genes: NODE_1_49846_48698
   KEGG R03776; MetaNetX MNXR95371

15. trans-Dodec-2-enoyl-CoA reductase, EC 1.3.1.8
   H+ + NADPH + (2E)-Dodecenoyl-CoA -> NADP + Lauroyl-CoA  (cytosol)
   Genes: NODE_1_49846_48698
   KEGG R03856; MetaNetX MNXR95373

16. (S)-Methylmalonate semialdehyde:NAD+ oxidoreductase, EC 1.2.1.3, 1.1.1.70
   H2O + NAD + 3-Oxo-2-methylpropanoate <-> 2 H+ + NADH + Methylmalonate  (cytosol)
   Genes: NODE_4_387117_386086

17. trans-Tetradec-2-enoyl-CoA reductase, EC 1.3.1.8
   H+ + NADPH + (2E)-Tetradecenoyl-CoA -> NADP + Myristoyl-CoA  (cytosol)
   Genes: NODE_1_49846_48698
   KEGG R03989; MetaNetX MNXR95374

18. Imidazole acetaldehyde:NAD+ oxidoreductase, EC 1.2.1.3, 1.1.1.70
   H2O + NAD + Imidazole acetaldehyde <-> 2 H+ + NADH + 4-Imidazoleacetate  (cytosol)
   Genes: NODE_4_387117_386086
   KEGG R04065; MetaNetX MNXR95745

19. 3alpha,7alpha-Dihydroxy-5beta-cholestan-26-al:NAD+ oxidoreductase, EC 1.2.1.3, 1.1.1.70
   H2O + NAD + 3alpha,7alpha-Dihydroxy-5beta-cholestan-26-al <-> 2 H+ + NADH + 3alpha,7alpha-Dihydroxy-5beta-cholestanate  (cytosol)
   Genes: NODE_4_387117_386086
   KEGG R04506; MetaNetX MNXR108934

20. trans-Dec-2-enoyl-CoA reductase, EC 1.3.1.8
   H+ + NADPH + (2E)-Decenoyl-CoA -> NADP + Decanoyl-CoA  (cytosol)
   Genes: NODE_1_49846_48698
   KEGG R04753; MetaNetX MNXR109094

21. 3,4-Dihydroxymandelaldehyde:NAD+ oxidoreductase, EC 1.2.1.3, 1.1.1.70
   H2O + NAD + 3,4-Dihydroxymandelaldehyde <-> 2 H+ + NADH + Dihydroxymandelic acid  (cytosol)
   Genes: NODE_4_387117_386086
   KEGG R04882; MetaNetX MNXR109188

22. 3-Methoxy-4-hydroxyphenylglycolaldehyde:NAD+ oxidoreductase, EC 1.2.1.3, 1.1.1.70
   H2O + NAD + 3-Methoxy-4-hydroxyphenylglycolaldehyde <-> 2 H+ + NADH + Vanillylmandelic acid  (cytosol)
   Genes: NODE_4_387117_386086
   KEGG R04891; MetaNetX MNXR109196

23. 5-Hydroxyindoleacetaldehyde:NAD+ oxidoreductase, EC 1.2.1.3, 1.1.1.70
   H2O + NAD + 5-Hydroxyindoleacetaldehyde <-> 2 H+ + NADH + 5-Hydroxyindoleacetate  (cytosol)
   Genes: NODE_4_387117_386086
   KEGG R04903; MetaNetX MNXR109205

24. N4-Acetylaminobutanal:NAD+ oxidoreductase, EC 1.2.1.3, 1.1.1.70
   H2O + NAD + N4-Acetylaminobutanal <-> 2 H+ + NADH + 4-Acetamidobutanoate  (cytosol)
   Genes: NODE_4_387117_386086
   KEGG R05050; MetaNetX MNXR101805

25. Chloroacetaldehyde:NAD+ oxidoreductase, EC 1.2.1.3, 1.1.1.70
   H2O + NAD + 2-Chloroethanal <-> 2 H+ + NADH + Chloroacetic acid  (cytosol)
   Genes: NODE_4_387117_386086
   KEGG R05286; MetaNetX MNXR109457

26. Aldehyde:NAD+ oxidoreductase, EC 1.2.1.3, 1.1.1.70
   H2O + NAD + Perillaldehyde <-> 2 H+ + NADH + Perillic acid  (cytosol)
   Genes: NODE_4_387117_386086
   KEGG R06366; MetaNetX MNXR110183

27. trans-Hex-2-enoyl-CoA reductase, EC 1.3.1.8
   H+ + NADPH + (2E)-Hexenoyl-CoA -> NADP + Hexanoyl-CoA  (cytosol)
   Genes: NODE_1_49846_48698
   KEGG R06985; MetaNetX MNXR110699

28. 1-octanal dehydrogenase (NAD+), EC 1.2.1.3, 1.1.1.70
   H2O + NAD + octanal <-> 2 H+ + NADH + octanoate  (cytosol)
   Genes: NODE_4_387117_386086
   MetaNetX MNXR95760

29. fatty aldehyde dehydrogenase, EC 1.2.1.3, 1.1.1.70
   H2O + NAD + 1-Octanal <-> 2 H+ + NADH + octanoate  (cytosol)
   Genes: NODE_4_387117_386086

30. 3-Butyn-1-al:NAD+ oxidoreductase, EC 1.2.1.3, 1.1.1.70
   H2O + NAD + 3-Butyn-1-al <-> 2 H+ + NADH + 3-Butynoate  (cytosol)
   Genes: NODE_4_387117_386086

31. ALDEHYDE DEHYDROGENASE, EC 1.2.1.3, 1.1.1.70
   H2O + NAD + 2-Oxopropanal -> 2 H+ + Pyruvate + NADH  (cytosol)
   Genes: NODE_4_387117_386086